Alanine, aspartate and glutamate metabolism in Mycoplasma putrefaciens (strain ATCC 15718 / NCTC 10155 / C30 KS-1 / KS-1)
Subsystem of Path2Models BMID000000141299, a genome-scale metabolic model of Mycoplasma putrefaciens (strain ATCC 15718 / NCTC 10155 / C30 KS-1 / KS-1). It holds 11 reactions and 8 genes.
The model assigns no subsystems; reactions are grouped by the KEGG pathway of their KEGG reaction, so a group may be only a fragment of its pathway. Arrows are two-way because the pipeline did not curate directions.

1. N6-(1,2-dicarboxyethyl)AMP AMP-lyase (fumarate-forming), EC 4.3.2.2
   AMP + fumarate(2-) <-> N(6)-(1,2-dicarboxylatoethyl)-AMP(4-)  (intracellular)
   Genes: MPUT_0067 or MetaCyc_GJUK_67_MONOMER

2. IMP:L-aspartate ligase (GDP-forming), EC 6.3.4.4
   H(+) + IMP(2-) + L-aspartate(1-) + GTP <-> 2 H(+) + GDP(2-) + N(6)-(1,2-dicarboxylatoethyl)-AMP(4-) + phosphate  (intracellular)
   Genes: MPUT_0066 or MetaCyc_GJUK_66_MONOMER

3. L-Glutamine amidohydrolase, EC 1.4.1.13, 1.4.7.1, 3.5.1.2, 3.5.1.38, 4.3.3.6, 6.3.5.4, 6.3.5.5
   H2O + L-glutamine zwitterion <-> NH4(+) + L-glutamate  (intracellular)

4. L-Alanine:2-oxoglutarate aminotransferase, EC 2.6.1.2
   pyruvate + L-glutamate <-> 2-oxoglutarate + L-alanine zwitterion  (intracellular)
   Genes: MPUT_0524

5. L-Alanine:NAD+ oxidoreductase (deaminating), EC 1.4.1.1
   H2O + L-alanine zwitterion + NAD(+) <-> H(+) + NADH(2-) + NH4(+) + pyruvate  (intracellular)
   Genes: MPUT_0524 or MetaCyc_GJUK_524_MONOMER

6. Carbon-dioxide:ammonia ligase (ADP-forming,carbamate-phosphorylating), EC 6.3.4.16
   3 H(+) + carbamoyl phosphate(2-) + 2 ADP + phosphate <-> CO(2) + NH4(+) + H2O + 2 ATP  (intracellular)
   Genes: MPUT_0511

7. L-Alanine:glyoxylate aminotransferase, EC 2.6.1.44
   pyruvate + glycine <-> L-alanine zwitterion + glyoxylate  (intracellular)
   Genes: MPUT_0524

8. L-alanine:oxaloacetate aminotransferase, EC 2.6.1.12
   pyruvate + L-aspartate(1-) <-> L-alanine zwitterion + oxaloacetate  (intracellular)
   Genes: MPUT_0524

9. hydrogen-carbonate:L-glutamine amido-ligase (ADP-forming, carbamate-phosphorylating), EC 6.3.5.5
   H2O + 2 ATP + L-glutamine zwitterion + bicarbonate <-> 2 H(+) + carbamoyl phosphate(2-) + 2 ADP + L-glutamate + phosphate  (intracellular)
   Genes: MetaCyc_GJUK_512_MONOMER

10. 2-(Nomega-L-arginino)succinate arginine-lyase (fumarate-forming), EC 4.3.2.1
   L-argininium(1+) + fumarate(2-) <-> (N(omega)-L-arginino)succinate(1-)  (intracellular)

11. L-Citrulline:L-aspartate ligase (AMP-forming), EC 6.3.4.5
   H(+) + diphosphate(3-) + AMP + (N(omega)-L-arginino)succinate(1-) <-> L-citrulline zwitterion + ATP + L-aspartate(1-)  (intracellular)